One subsystem of NP_bin_56_pep (JianfengLiu1/Biohydrogen_GEMs_iMeta), a genome-scale metabolic model of an organism or community that the file does not name: 3 reactions.
The model file names no subsystems; reactions are grouped by the subsystem or pathway that their identifiers have in BiGG, VMH, KEGG or MetaCyc, so a group may be only a fragment of its pathway.

- H2O [cytosol] + 4 UDPglucose [cytosol] -> Cellulose (n=4 repeating units) [periplasm] + 4 H+ [cytosol] + 4 UDP [cytosol]. Cellulose synthase  UDP forming, no gene assigned.
- Cellulose (n=4 repeating units) + H2O -> 2 Cellobiose in the periplasm. Endo 1 4 D glucanase cellolose, no gene assigned.
- Cellobiose + H2O -> 2 D-Glucose in the periplasm. Beta glucosidase  periplasmic, no gene assigned.

Subsystem: Cell Envelope Biosynthesis, Cellulose Metabolism